Cardiolipin Biosynthesis CL(20:4(5Z,8Z,11Z,14Z)/22:5(4Z,7Z,10Z,13Z,16Z)/22:5(4Z,7Z,10Z,13Z,16Z)/20:4(5Z,8Z,11Z,14Z)) (SMP0072167, PW073183)

Organism: Mus musculus
Category: Metabolic

Summary:
Cardiolipin (CL) is an important component of the inner mitochondrial membrane where it constitutes about 20% of the total lipid composition. It is essential for the optimal function of numerous enzymes that are involved in mitochondrial energy metabolism (Wikipedia). Cardiolipin biosynthesis occurs mainly in the mitochondria, but there also exists an alternative synthesis route for CDP-diacylglycerol that takes place in the endoplasmic reticulum. This second route may supplement this pathway. All membrane-localized enzymes are coloured dark green in the image. First, dihydroxyacetone phosphate (or glycerone phosphate) from glycolysis is used by the cytosolic enzyme glycerol-3-phosphate dehydrogenase [NAD(+)] to synthesize sn-glycerol 3-phosphate. Second, the mitochondrial outer membrane enzyme glycerol-3-phosphate acyltransferase esterifies an acyl-group to the sn-1 position of sn-glycerol 3-phosphate to form 1-acyl-sn-glycerol 3-phosphate (lysophosphatidic acid or LPA). Third, the enzyme 1-acyl-sn-glycerol-3-phosphate acyltransferase converts LPA into phosphatidic acid (PA or 1,2-diacyl-sn-glycerol 3-phosphate) by esterifying an acyl-group to the sn-2 position of the glycerol backbone. PA is then transferred to the inner mitochondrial membrane to continue cardiolipin synthesis. Fourth, magnesium-dependent phosphatidate cytidylyltransferase catalyzes the conversion of PA into CDP-diacylglycerol. Fifth, CDP-diacylglycerol--glycerol-3-phosphate 3-phosphatidyltransferase synthesizes phosphatidylglycerophosphate (PGP). Sixth, phosphatidylglycerophosphatase and protein-tyrosine phosphatase dephosphorylates PGP to form phosphatidylglycerol (PG). Last, cardiolipin synthase catalyzes the synthesis of cardiolipin by transferring a phosphatidyl group from a second CDP-diacylglycerol to PG. It requires a divalent metal cation cofactor.

Steps:
1. NADH + Dihydroxyacetone phosphate + Hydrogen Ion => NAD + Glycerol 3-phosphate; enzyme: Glycerol-3-phosphate dehydrogenase [NAD(+)], cytoplasmic (Gpd1)
2. Arachidonyl-CoA + Glycerol 3-phosphate => Coenzyme A + LPA(20:4(5Z,8Z,11Z,14Z)/0:0); enzyme: Glycerol-3-phosphate acyltransferase 1, mitochondrial (Gpam)
3. Osbondoyl-CoA + LPA(20:4(5Z,8Z,11Z,14Z)/0:0) => Coenzyme A + PA(20:4(5Z,8Z,11Z,14Z)/22:5(4Z,7Z,10Z,13Z,16Z)); enzyme: 1-acyl-sn-glycerol-3-phosphate acyltransferase epsilon (Agpat5)
4. Transport: PA(20:4(5Z,8Z,11Z,14Z)/22:5(4Z,7Z,10Z,13Z,16Z)) [Mitochondrial Outer Membrane] => PA(20:4(5Z,8Z,11Z,14Z)/22:5(4Z,7Z,10Z,13Z,16Z)) [Mitochondrial Inner Membrane]
5. Cytidine triphosphate + PA(20:4(5Z,8Z,11Z,14Z)/22:5(4Z,7Z,10Z,13Z,16Z)) => Pyrophosphate + CDP-DG(20:4(5Z,8Z,11Z,14Z)/22:5(4Z,7Z,10Z,13Z,16Z)); enzyme: Phosphatidate cytidylyltransferase 2 (Cds2); EC 2.7.7.41
6. Glycerol 3-phosphate + CDP-DG(20:4(5Z,8Z,11Z,14Z)/22:5(4Z,7Z,10Z,13Z,16Z)) => Cytidine monophosphate + PGP(20:4(5Z,8Z,11Z,14Z)/22:5(4Z,7Z,10Z,13Z,16Z)); enzyme: CDP-diacylglycerol--glycerol-3-phosphate 3-phosphatidyltransferase, mitochondrial (Pgs1); EC 2.7.8.5
7. Water + PGP(20:4(5Z,8Z,11Z,14Z)/22:5(4Z,7Z,10Z,13Z,16Z)) => PG(20:4(5Z,8Z,11Z,14Z)/22:5(4Z,7Z,10Z,13Z,16Z)) + Phosphate; enzyme: Phosphatidylglycerophosphatase and protein-tyrosine phosphatase 1 (Ptpmt1)
8. PG(20:4(5Z,8Z,11Z,14Z)/22:5(4Z,7Z,10Z,13Z,16Z)) + CDP-DG(22:5(4Z,7Z,10Z,13Z,16Z)/20:4(5Z,8Z,11Z,14Z)) => Cytidine monophosphate + CL(20:4(5Z,8Z,11Z,14Z)/22:5(4Z,7Z,10Z,13Z,16Z)/22:5(4Z,7Z,10Z,13Z,16Z)/20:4(5Z,8Z,11Z,14Z)); enzyme: Cardiolipin synthase (CMP-forming) (Crls1)

Linked pathways:
Glycolysis via Dihydroxyacetone phosphate

Proteins:
Glycerol-3-phosphate acyltransferase 1, mitochondrial (Gpam, Q61586); Phosphatidylglycerophosphatase and protein-tyrosine phosphatase 1 (Ptpmt1, Q66GT5); CDP-diacylglycerol--glycerol-3-phosphate 3-phosphatidyltransferase, mitochondrial (Pgs1, Q8BHF7); Phosphatidate cytidylyltransferase 2 (Cds2, Q99L43); 1-acyl-sn-glycerol-3-phosphate acyltransferase epsilon (Agpat5, Q9D1E8); Cardiolipin synthase (CMP-forming) (Crls1, Q80ZM8); Glycerol-3-phosphate dehydrogenase [NAD(+)], cytoplasmic (Gpd1, P13707)

Metabolites:
Arachidonyl-CoA; CDP-DG(20:4(5Z,8Z,11Z,14Z)/22:5(4Z,7Z,10Z,13Z,16Z)); CDP-DG(22:5(4Z,7Z,10Z,13Z,16Z)/20:4(5Z,8Z,11Z,14Z)); CL(20:4(5Z,8Z,11Z,14Z)/22:5(4Z,7Z,10Z,13Z,16Z)/22:5(4Z,7Z,10Z,13Z,16Z)/20:4(5Z,8Z,11Z,14Z)); Coenzyme A; Cytidine monophosphate; Cytidine triphosphate; Dihydroxyacetone phosphate; Glycerol 3-phosphate; Hydrogen Ion; LPA(20:4(5Z,8Z,11Z,14Z)/0:0); NAD; NADH; Osbondoyl-CoA; PA(20:4(5Z,8Z,11Z,14Z)/22:5(4Z,7Z,10Z,13Z,16Z)); PG(20:4(5Z,8Z,11Z,14Z)/22:5(4Z,7Z,10Z,13Z,16Z)); PGP(20:4(5Z,8Z,11Z,14Z)/22:5(4Z,7Z,10Z,13Z,16Z)); Phosphate; Pyrophosphate; Water